AGORA2 Enterococcus faecalis B84847: Terpenoid backbone biosynthesis
Organism: Enterococcus faecalis B84847
12 reactions and 6 genes.

1. 1-deoxy-D-xylulose 5-phosphate synthase, EC 4.1.3.37
   Glyceraldehyde 3-phosphate + H+ + Pyruvate → CO2 + 1-deoxy-D-xylulose 5-phosphate  (cytosol)

2. 1-deoxy-D-xylulose reductoisomerase, EC 1.1.1.267
   1-deoxy-D-xylulose 5-phosphate + H+ + NADPH → 2-C-methyl-D-erythritol 4-phosphate + NADP+  (cytosol)

3. 2-C-methyl-D-erythritol 4-phosphate cytidylyltransferase, EC 2.7.7.60
   2-C-methyl-D-erythritol 4-phosphate + CTP + H+ → 4-(cytidine 5-diphospho)-2-C-methyl-D-erythritol + Diphosphate  (cytosol)
   Genes: Q9A_RS08515

4. 4-(cytidine 5-diphospho)-2-C-methyl-D-erythritol kinase, EC 2.7.1.148
   4-(cytidine 5-diphospho)-2-C-methyl-D-erythritol + ATP → 2-phospho-4-(cytidine 5-diphospho)-2-C-methyl-D-erythritol + ADP + H+  (cytosol)
   Genes: Q9A_RS16880

5. 2-C-methyl-D-erythritol 2,4-cyclodiphosphate synthase, EC 4.6.1.12
   2-phospho-4-(cytidine 5-diphospho)-2-C-methyl-D-erythritol → 2-C-methyl-D-erythritol 2,4-cyclodiphosphate + CMP  (cytosol)
   Genes: Q9A_RS16835

6. 2C-methyl-D-erythritol 2,4 cyclodiphosphate dehydratase, EC 1.17.7.1
   2-C-methyl-D-erythritol 2,4-cyclodiphosphate + NADH → 1-hydroxy-2-methyl-2-(E)-butenyl 4-diphosphate + H2O + NAD+  (cytosol)

7. 1-hydroxy-2-methyl-2-(E)-butenyl 4-diphosphate reductase (dmpp), EC 1.17.1.2
   1-hydroxy-2-methyl-2-(E)-butenyl 4-diphosphate + H+ + NADH → Dimethylallyl diphosphate + H2O + NAD+  (cytosol)

8. geranylgeranyltranstransferase, EC 2.5.1.81
   2-trans,6-trans,10-trans-geranylgeranyl diphosphate(3-) + Isopentenyl diphosphate → all-trans-Pentaprenyl diphosphate + Diphosphate  (cytosol)
   Genes: (Q9A_RS08250 or Q9A_RS14795) or Q9A_RS14800

9. trans-pentaprenyltranstransferase, EC 2.5.1.90
   Isopentenyl diphosphate + all-trans-Pentaprenyl diphosphate → all-trans-Hexaprenyl diphosphate + Diphosphate  (cytosol)
   Genes: (Q9A_RS14795 or Q9A_RS08250) or Q9A_RS14800

10. trans-hexaprenyltranstransferase, EC 2.5.1.30
   all-trans-Hexaprenyl diphosphate + Isopentenyl diphosphate → all-trans-Heptaprenyl diphosphate + Diphosphate  (cytosol)
   Genes: Q9A_RS14800 and (Q9A_RS14795 or Q9A_RS08250)

11. all-trans-Heptaprenyltransferase, EC 2.5.1.90
   all-trans-Heptaprenyl diphosphate + Isopentenyl diphosphate → all-trans-Octaprenyl diphosphate + Diphosphate  (cytosol)

12. prenyl transferase, EC 2.5.1.30
   Farnesyl diphosphate + 4 Isopentenyl diphosphate → all-trans-Heptaprenyl diphosphate + 4 Diphosphate  (cytosol)

Genes: Q9A_RS16880, Q9A_RS08250, Q9A_RS14795, Q9A_RS14800, Q9A_RS16835, Q9A_RS08515